One subsystem of C_beijerinckii_791 (DriesClose/Validation-PaRMMoSaHN), a genome-scale metabolic model of an organism or community that the file does not name: 4 reactions and 2 genes.

- NH3 + ATP + Undecaprenyl-diphospho-N-acetylmuramoyl-(N-acetylglucosamine)-L-alanyl-D-glutamyl-L-lysyl-D-alanyl-D-alanine → Phosphate + H+ + ADP + Undecaprenyl-diphospho-N-acetylmuramoyl-(N-acetylglucosamine)-L-alanyl-D-glutaminyl-L-lysyl-D-alanyl-D-alanine in the cytosol. glutamine synthetase, putative (EC 6.3.1.2), encoded by HFBJIN_21395.
- NH3 + ATP + Undecaprenyl-diphospho-N-acetylmuramoyl--N-acetylglucosamine-L-ala-D-glu-meso-2-6-diaminopimeloyl-D-ala-D-ala → Phosphate + H+ + ADP + Undecaprenyl-diphospho-N-acetylmuramoyl-(N-acetylglucosamine)-L-alanyl-D-glutaminyl-meso-2,6-diaminopimeloyl-D-alanyl-D-alanine in the cytosol. glutamine synthetase, putative (EC 6.3.1.2), encoded by HFBJIN_21395.
- NH3 + ATP + L-Glutamate → Phosphate + H+ + ADP + L-Glutamine in the cytosol. L-Glutamate:ammonia ligase (ADP-forming) (EC 6.3.1.2), encoded by HFBJIN_21395.
- 2 H+ + 2-Oxoglutarate + L-Glutamine + 2 Reducedferredoxin → 2 L-Glutamate + 2 Oxidizedferredoxin in the cytosol. L-Glutamate:ferredoxin oxidoreductase (transaminating) (EC 1.4.7.1), encoded by HFBJIN_21385.

Subsystem: ammonia assimilation cycle II